1512.95 (emmamglass/ProbioticsAndWomensHealth): Propanoate metabolism
Organism: [Clostridium] symbiosum
10 reactions and 24 genes.
The model file names no subsystems; reactions are grouped by the subsystem or pathway that their identifiers have in BiGG, VMH, KEGG or MetaCyc, so a group may be only a fragment of its pathway.
The model names genes by KEGG entries, such as msv:Mesil_1587. These are probably homologs, not this organism's own genes.

reaction | equation | compartment | EC | gene rule | PMID
ATP:propanoate adenyltransferase | Propionate + ATP => Propionyladenylate + PPi | cytosol | 6.2.1.1, 6.2.1.17 | msv:Mesil_1587 or tts:Ththe16_1264 or mhd:Marky_1817 or rch:RUM_09930 | -
Propionyladenylate:Coa Propionyltransferase | CoA + Propionyladenylate <=> AMP + H+ + Propionyl-CoA | cytosol | 6.2.1.1, 6.2.1.17 | msv:Mesil_1587 or tts:Ththe16_1264 or mhd:Marky_1817 or rch:RUM_09930 | -
PTAALT-RXN | Propionyl-CoA + Phosphate <=> Propionyl phosphate + CoA | cytosol | 2.3.1.-, 2.3.1.222, 2.3.1.8 | fpla:A4U99_13275 or rtg:NCTC13098_06494 or cso:CLS_27760 | -
ATP:propanoate phosphotransferase | ATP + Propionate <=> ADP + Propionyl phosphate | cytosol | 2.7.2.1, 2.7.2.15 | acom:CEW83_03290 or cso:CLS_27750 | -
Lactoyl-Coa:Propanoate Coa-Transferase | Lactoyl-CoA + Propionate <=> Propionyl-CoA + L-Lactate | cytosol | 2.8.3.-, 2.8.3.1 | acac:EYQ97_11675 | -
2-Oxobutanoate formate lyase | CoA + 2-Oxobutyrate <=> Formate + Propionyl-CoA | cytosol | 2.3.1.-, 2.3.1.54 | acac:EYQ97_01365 or lte:JMUB4039_0325 or dsa:Desal_2091 or arf:AR1Y2_0955 | -
2-Hydroxybutyrate:NAD+ oxidoreductase | 2-Hydroxybutyrate + NAD <=> 2-Oxobutyrate + NADH + H+ | cytosol | 1.1.1.27 | capr:EQM14_15375 or cso:CLS_16160 | -
Lactoyl-CoA hydro-lyase | Lactoyl-CoA <=> H2O + Acrylyl-CoA | cytosol | 4.2.1.54 | fnf:BSQ88_08500 or dmi:Desmer_1800 or cbn:CbC4_1683 or dmi:Desmer_1801 or fnf:BSQ88_08505 | -
Propane-1,3-diol:NAD+ 1-oxidoreductase | Propanal + NADH + H+ <=> Optal + NAD | cytosol | 1.1.1.1, 1.1.1.202 | bce:BC2176 | -
Glycerone-Phosphate Phosphate-Lyase (Methylglyoxal-Forming) | Glycerone-phosphate => Phosphate + 2-Oxopropanal | cytosol | 4.2.3.3 | lacy:A4V08_19150 or rho:RHOM_07660 | -